Lactobacillus coryniformis subsp. torquens DSM 20004 = KCTC 3535 (Tjmoutinho/Lactobacillus): Reactions with no subsystem (part 2 of 2)
Organism: Loigolactobacillus coryniformis subsp. torquens DSM 20004 = KCTC 3535
269 reactions and 218 genes.

130. isohexadecanoyl-phosphatidate cytidylyltransferase (rxn10225_c), EC 2.7.7.41
   CTP + 1,2-diisohexadecanoyl-sn-glycerol 3-phosphate <=> PPi + H+ + CDP-1,2-diisohexadecanoylglycerol  (cytosol)
   Genes: 1423822_._7_._peg_._890

131. isohexadecanoyl-CDPdiacylglycerol:sn-glycerol-3-phosphate 3-phosphatidyltransferase (rxn10264_c), EC 2.7.8.5
   Glycerol-3-phosphate + CDP-1,2-diisohexadecanoylglycerol <=> CMP + Diisohexadecanoylphosphatidylglycerophosphate  (cytosol)
   Genes: 1423822_._7_._peg_._627

132. rxn03463 (rxn03463_c), EC 2.4.99.8
   CMP-N-acetylneuraminate + GT1a <=> CMP + H+ + GQ1  (cytosol)
   Genes: 1423822_._7_._peg_._1412

133. Lactose galactohydrolase (rxn00816_c), EC 3.2.1.108, 3.2.1.23
   H2O + LACT <=> D-Glucose + Galactose  (cytosol)
   Genes: 1423822_._7_._peg_._957 or 1423822_._7_._peg_._956

134. Maltodextrin glucosidase (maltopentaose) (rxn08934_c)
   H2O + Maltopentaose <=> D-Glucose + Maltotetraose  (cytosol)
   Genes: 1423822_._7_._peg_._1924 or 1423822_._7_._peg_._557

135. D-Glucose-1-phosphate:D-glucose-1-phosphate 6-phosphotransferase (rxn00013_c), EC 2.7.1.41
   2 H+ + 2 Glucose-1-phosphate <=> D-Glucose + D-glucose-1,6-biphosphate  (cytosol)
   Genes: 1423822_._7_._peg_._479

136. Maltodextrin glucosidase (maltohexaose) (rxn08935_c)
   H2O + Maltohexaose <=> D-Glucose + Maltopentaose  (cytosol)
   Genes: 1423822_._7_._peg_._1924 or 1423822_._7_._peg_._557

137. Maltodextrin glucosidase (maltotetraose) (rxn08933_c)
   H2O + Maltotetraose <=> D-Glucose + Amylotriose  (cytosol)
   Genes: 1423822_._7_._peg_._1924 or 1423822_._7_._peg_._557

138. D-glucose aldose-ketose-isomerase (rxn00223_c), EC 5.3.1.5
   D-Glucose <=> D-Fructose  (cytosol)
   Genes: 1423822_._7_._peg_._2812

139. ATP:D-fructose 6-phosphotransferase (rxn00547_c), EC 2.7.1.1, 2.7.1.4
   ATP + D-Fructose <=> ADP + H+ + D-fructose-6-phosphate  (cytosol)
   Genes: 1423822_._7_._peg_._556

140. ITP:D-fructose-6-phosphate 1-phosphotransferase (rxn00557_c), EC 2.7.1.11
   ITP + D-fructose-6-phosphate <=> H+ + IDP + D-fructose-1,6-bisphosphate  (cytosol)
   Genes: 1423822_._7_._peg_._2823 or 1423822_._7_._peg_._684

141. UTP:D-fructose-6-phosphate 1-phosphotransferase (rxn00556_c), EC 2.7.1.11
   UTP + D-fructose-6-phosphate <=> UDP + H+ + D-fructose-1,6-bisphosphate  (cytosol)
   Genes: 1423822_._7_._peg_._2823 or 1423822_._7_._peg_._684

142. ADP:D-fructose-6-phosphate 1-phosphotransferase (rxn04043_c), EC 2.7.1.146
   ADP + D-fructose-6-phosphate <=> AMP + 2 H+ + D-fructose-1,6-bisphosphate  (cytosol)
   Genes: 1423822_._7_._peg_._1009

143. CTP:D-fructose-6-phosphate 1-phosphotransferase (rxn00554_c), EC 2.7.1.11
   CTP + D-fructose-6-phosphate <=> H+ + CDP + D-fructose-1,6-bisphosphate  (cytosol)
   Genes: 1423822_._7_._peg_._2823 or 1423822_._7_._peg_._684

144. D-Mannitol-1-phosphate:NAD+ 5-oxidoreductase (rxn00546_c), EC 1.1.1.17
   NAD + D-mannitol-1-phosphate <=> NADH + H+ + D-fructose-6-phosphate  (cytosol)
   Genes: 1423822_._7_._peg_._2072 or 1423822_._7_._peg_._2072

145. D-mannose-6-phosphate aldose-ketose-isomerase (rxn00559_c), EC 5.3.1.8
   D-mannose-6-phosphate <=> D-fructose-6-phosphate  (cytosol)
   Genes: 1423822_._7_._peg_._2423

146. D-glucose-6-phosphate aldose-ketose-isomerase (rxn00558_c), EC 5.3.1.9
   D-glucose-6-phosphate <=> D-fructose-6-phosphate  (cytosol)
   Genes: 1423822_._7_._peg_._2812

147. Maltodextrin glucosidase (maltoheptaose) (rxn08936_c)
   H2O + Maltoheptaose <=> D-Glucose + Maltohexaose  (cytosol)
   Genes: 1423822_._7_._peg_._1924 or 1423822_._7_._peg_._557

148. ATP:nucleoside-phosphate phosphotransferase (rxn05814_c), EC 2.7.4.4
   ATP + Nucleoside phosphate <=> ADP + NDP  (cytosol)
   Genes: 1423822_._7_._peg_._1406

149. L-Serine hydro-lyase (adding homocysteine) (rxn00953_c), EC 4.2.1.22
   L-Serine + Homocysteine <=> H2O + Cystathionine  (cytosol)
   Genes: 1423822_._7_._peg_._251 or 1423822_._7_._peg_._251

150. CDP-diacylglycerol synthetase (n-C14:1) (rxn08308_c), EC 2.7.7.41
   CTP + 1,2-ditetradec-7-enoyl-sn-glycerol 3-phosphate <=> PPi + H+ + CDP-1,2-ditetradec-7-enoylglycerol  (cytosol)
   Genes: 1423822_._7_._peg_._890

151. Phosphatidylglycerol synthase (n-C14:1) (rxn09110_c), EC 2.7.8.5
   Glycerol-3-phosphate + CDP-1,2-ditetradec-7-enoylglycerol <=> CMP + Phosphatidylglycerophosphate ditetradec-7-enoyl  (cytosol)
   Genes: 1423822_._7_._peg_._627

152. NADH dehydrogenase (menaquinone-8 & 0 protons) (rxn08971_c), EC 1.6.5.3
   NADH + H+ + Menaquinone 8 => NAD + Menaquinol 8  (cytosol)
   Genes: 1423822_._7_._peg_._358

153. quinone reductase (rxn08976_c), EC 1.6.5.2, 1.6.5.3
   NADH + H+ + 2-Demethylmenaquinone 8 => NAD + 2-Demethylmenaquinol 8  (cytosol)
   Genes: 1423822_._7_._peg_._358

154. rxn03185 (rxn03185_c), EC 2.4.99.8
   CMP-N-acetylneuraminate + GD1a <=> CMP + H+ + GT1b  (cytosol)
   Genes: 1423822_._7_._peg_._1412

155. rxn02687 (rxn02687_c), EC 1.1.1.379, 1.2.1.-
   NAD + (R)-Mandelate <=> NADH + H+ + Benzoylformate  (cytosol)
   Genes: 1423822_._7_._peg_._1169

156. 4-methyl-pentanoyl-ACP:malonyl-[acyl-carrier-protein] C-acyltransferase (decarboxylating) (rxn05413_c), EC 2.3.1.0
   Malonyl-acyl-carrierprotein- + 4-methyl-pentanoyl-ACP => CO2 + ACP + 6-methyl-3-oxo-heptanoyl-ACP  (cytosol)
   Genes: (1423822_._7_._peg_._1038 or 1423822_._7_._peg_._52) and 1423822_._7_._peg_._1043

157. ATP:sedoheptulose 1-phosphotransferase (rxn02703_c), EC 2.7.1.3
   ATP + Volemulose <=> ADP + Sedoheptulose 1-phosphate  (cytosol)
   Genes: 1423822_._7_._peg_._2185

158. reduced-riboflavin:NAD+ oxidoreductase (rxn08521_c), EC 1.5.1.30, 1.5.1.41
   NADH + 2 H+ + Riboflavin <=> NAD + Reduced riboflavin  (cytosol)
   Genes: 1423822_._7_._peg_._1415 or 1423822_._7_._peg_._935

159. NAD kinase (dTTP) (rxn10060_c), EC 2.7.1.23
   NAD + TTP <=> NADP + H+ + dTDP  (cytosol)
   Genes: 1423822_._7_._peg_._2869

160. methionyl aminopeptidase (rxn12638_c)
   H2O + gly-pro-L => Glycine + L-Proline  (cytosol)
   Genes: (1423822_._7_._peg_._1895 or 1423822_._7_._peg_._985) or 1423822_._7_._peg_._1419

161. FACOAL150(anteiso) (rxn05248_c), EC 6.2.1.3
   ATP + CoA + fa4 => PPi + AMP + fa4coa  (cytosol)
   Genes: 1423822_._7_._peg_._406

162. isotetradecanoyl-phosphatidate cytidylyltransferase (rxn10222_c), EC 2.7.7.41
   CTP + 1,2-diisotetradecanoyl-sn-glycerol 3-phosphate <=> PPi + H+ + CDP-1,2-diisotetradecanoylglycerol  (cytosol)
   Genes: 1423822_._7_._peg_._890

163. isotetradecanoyl-CDPdiacylglycerol:sn-glycerol-3-phosphate 3-phosphatidyltransferase (rxn10261_c), EC 2.7.8.5
   Glycerol-3-phosphate + CDP-1,2-diisotetradecanoylglycerol <=> CMP + Diisotetradecanoylphosphatidylglycerophosphate  (cytosol)
   Genes: 1423822_._7_._peg_._627

164. lactate oxidation (rxn08792_c), EC 1.1.2.3
   L-Lactate + Ubiquinone-8 => Pyruvate + Ubiquinol-8  (cytosol)
   Genes: 1423822_._7_._peg_._1996 or 1423822_._7_._peg_._2088 or 1423822_._7_._peg_._2280 or 1423822_._7_._peg_._643

165. pyruvate ferredoxin oxidoreductase (rxn05938_c), EC 1.2.7.1
   CO2 + Acetyl-CoA + H+ + Reducedferredoxin <=> CoA + Pyruvate + Oxidizedferredoxin  (cytosol)
   Genes: 1423822_._7_._peg_._2624

166. 2-Acetolactate pyruvate-lyase (carboxylating) (rxn02185_c), EC 2.2.1.6
   TPP + ALCTT <=> Pyruvate + 2-Hydroxyethyl-ThPP  (cytosol)
   Genes: (1423822_._7_._peg_._2081 and 1423822_._7_._peg_._2082) or 1423822_._7_._peg_._2827

167. (S)-2-Aceto-2-hydroxybutanoate pyruvate-lyase (carboxylating) (rxn03194_c), EC 2.2.1.6
   2-Oxobutyrate + 2-Hydroxyethyl-ThPP <=> TPP + 2-Aceto-2-hydroxybutanoate  (cytosol)
   Genes: 1423822_._7_._peg_._2081 and 1423822_._7_._peg_._2082

168. 6-methyl-heptanoyl-ACP:malonyl-[acyl-carrier-protein] C-acyltransferase (decarboxylating) (rxn05417_c), EC 2.3.1.0
   Malonyl-acyl-carrierprotein- + 6-methyl-heptanoyl-ACP => CO2 + ACP + 8-methyl-3-oxo-nonanoyl-ACP  (cytosol)
   Genes: (1423822_._7_._peg_._1038 or 1423822_._7_._peg_._52) and 1423822_._7_._peg_._1043

169. Biuret amidohydrolase (rxn03848_c), EC 3.5.1.84
   H2O + H+ + Biuret <=> CO2 + NH3 + Urea  (cytosol)
   Genes: 1423822_._7_._peg_._895

170. D-ribose aldose-ketose-isomerase (rxn00798_c), EC 5.3.1.20
   D-Ribose <=> D-Ribulose  (cytosol)
   Genes: 1423822_._7_._peg_._2311

171. Undecaprenyl-diphospho-N-acetylmuramoyl-(N-acetylglucosamine)- (rxn03406_c), EC 6.3.1.2
   ATP + NH3 + Undecaprenyl-diphospho-N-acetylmuramoyl-(N-acetylglucosamine)-L-alanyl-D-glutamyl-L-lysyl-D-alanyl-D-alanine => ADP + Phosphate + H+ + Undecaprenyl-diphospho-N-acetylmuramoyl-(N-acetylglucosamine)-L-alanyl-D-glutaminyl-L-lysyl-D-alanyl-D-alanine  (cytosol)
   Genes: 1423822_._7_._peg_._1960

172. guanylate kinase (GMP:dATP) (rxn09562_c)
   H+ + dATP + GMP <=> GDP + dADP  (cytosol)
   Genes: 1423822_._7_._peg_._1406

173. rxn03282 (rxn03282_c), EC 1.1.1.1
   NAD + 5beta-Cholestane-3alpha,7alpha,26-triol <=> NADH + H+ + 3alpha,7alpha-Dihydroxy-5beta-cholestan-26-al  (cytosol)
   Genes: 1423822_._7_._peg_._286

174. Isomaltose 6-alpha-D-glucanohydrolase (rxn01259_c), EC 3.2.1.10
   H2O + Brachiose => 2 D-Glucose  (cytosol)
   Genes: 1423822_._7_._peg_._1924 or 1423822_._7_._peg_._557

175. RNA transcription (rxn13784_c)
   => RNA transcription  (cytosol)
   Genes: 1423822_._7_._peg_._137 and 1423822_._7_._peg_._1702 and 1423822_._7_._peg_._1703 and 1423822_._7_._peg_._240 and 1423822_._7_._peg_._2428 and 1423822_._7_._peg_._2429 and 1423822_._7_._peg_._334 and 1423822_._7_._peg_._743 and 1423822_._7_._peg_._885

176. N-Methylhexanamide amidohydrolase (rxn02584_c), EC 3.5.1.39
   H2O + N-Methylhexanamide <=> Methanamine + Hexanoate  (cytosol)
   Genes: 1423822_._7_._peg_._626

177. CDP-diacylglycerol synthetase (n-C12:0) (rxn08306_c), EC 2.7.7.41
   CTP + 1,2-didodecanoyl-sn-glycerol 3-phosphate <=> PPi + H+ + CDP-1,2-didodecanoylglycerol  (cytosol)
   Genes: 1423822_._7_._peg_._890

178. Phosphatidylglycerol synthase (n-C12:0) (rxn09108_c), EC 2.7.8.5
   Glycerol-3-phosphate + CDP-1,2-didodecanoylglycerol <=> CMP + Phosphatidylglycerophosphate didodecanoyl  (cytosol)
   Genes: 1423822_._7_._peg_._627

179. alpha-D-Hexose 1-phosphate 1,6-phosphomutase (rxn02379_c), EC 5.4.2.2
   alpha-D-Hexose 1-phosphate <=> alpha-D-Hexose 6-phosphate  (cytosol)
   Genes: 1423822_._7_._peg_._1644

180. Acetyl-CoA:maltose O-acetyltransferase (rxn01133_c), EC 2.3.1.79
   Acetyl-CoA + Maltose => CoA + Acetyl-maltose  (cytosol)
   Genes: 1423822_._7_._peg_._362

181. aminopeptidase (rxn12643_c), EC 3.4.13.18
   H2O + Ala-Leu => L-Alanine + L-Leucine  (cytosol)
   Genes: (1423822_._7_._peg_._1895 or 1423822_._7_._peg_._985) or 1423822_._7_._peg_._1419

182. Secondary_alcohol:NAD+ oxidoreductase (rxn05872_c), EC 1.1.1.1
   NAD + Secondary alcohol <=> NADH + H+ + Ketone  (cytosol)
   Genes: 1423822_._7_._peg_._286

183. FACOAL170(anteiso) (rxn05251_c), EC 6.2.1.3
   ATP + CoA + fa12 => PPi + AMP + fa12coa  (cytosol)
   Genes: 1423822_._7_._peg_._406

184. Protein biosynthesis (rxn13782_c)
   => Protein biosynthesis  (cytosol)
   Genes: (1423822_._7_._peg_._1749 or 1423822_._7_._peg_._731) and (1423822_._7_._peg_._2339 or 1423822_._7_._peg_._2822 or 1423822_._7_._peg_._858) and 1423822_._7_._peg_._1153 and 1423822_._7_._peg_._1154 and 1423822_._7_._peg_._1170 and 1423822_._7_._peg_._1231 and 1423822_._7_._peg_._1402 and 1423822_._7_._peg_._1420 and 1423822_._7_._peg_._1422 and 1423822_._7_._peg_._146 and 1423822_._7_._peg_._1951 and 1423822_._7_._peg_._1984 and 1423822_._7_._peg_._1989 and 1423822_._7_._peg_._202 and 1423822_._7_._peg_._208 and 1423822_._7_._peg_._2098 and 1423822_._7_._peg_._2099 and 1423822_._7_._peg_._2100 and 1423822_._7_._peg_._2213 and 1423822_._7_._peg_._2371 and 1423822_._7_._peg_._2372 and 1423822_._7_._peg_._2383 and 1423822_._7_._peg_._242 and 1423822_._7_._peg_._243 and 1423822_._7_._peg_._2521 and 1423822_._7_._peg_._2528 and 1423822_._7_._peg_._2529 and 1423822_._7_._peg_._2535 and 1423822_._7_._peg_._2559 and 1423822_._7_._peg_._2560 and 1423822_._7_._peg_._259 and 1423822_._7_._peg_._2651 and 1423822_._7_._peg_._2653 and 1423822_._7_._peg_._2654 and 1423822_._7_._peg_._2682 and 1423822_._7_._peg_._2750 and 1423822_._7_._peg_._319 and 1423822_._7_._peg_._323 and 1423822_._7_._peg_._325 and 1423822_._7_._peg_._333 and 1423822_._7_._peg_._468 and 1423822_._7_._peg_._472 and 1423822_._7_._peg_._619 and 1423822_._7_._peg_._67 and 1423822_._7_._peg_._68 and 1423822_._7_._peg_._696 and 1423822_._7_._peg_._713 and 1423822_._7_._peg_._714 and 1423822_._7_._peg_._717 and 1423822_._7_._peg_._718 and 1423822_._7_._peg_._719 and 1423822_._7_._peg_._720 and 1423822_._7_._peg_._721 and 1423822_._7_._peg_._722 and 1423822_._7_._peg_._723 and 1423822_._7_._peg_._724 and 1423822_._7_._peg_._725 and 1423822_._7_._peg_._726 and 1423822_._7_._peg_._727 and 1423822_._7_._peg_._728 and 1423822_._7_._peg_._729 and 1423822_._7_._peg_._730 and 1423822_._7_._peg_._732 and 1423822_._7_._peg_._733 and 1423822_._7_._peg_._734 and 1423822_._7_._peg_._735 and 1423822_._7_._peg_._737 and 1423822_._7_._peg_._741 and 1423822_._7_._peg_._742 and 1423822_._7_._peg_._744 and 1423822_._7_._peg_._755 and 1423822_._7_._peg_._828 and 1423822_._7_._peg_._933

185. 12-methyl-tridecanoyl-ACP:malonyl-[acyl-carrier-protein] C-acyltransferase (decarboxylating) (rxn05429_c), EC 2.3.1.0
   Malonyl-acyl-carrierprotein- + 12-methyl-tridecanoyl-ACP => CO2 + ACP + 14-methyl-3-oxo-pentadecanoyl-ACP  (cytosol)
   Genes: (1423822_._7_._peg_._1038 or 1423822_._7_._peg_._52) and 1423822_._7_._peg_._1043

186. CDP-diacylglycerol synthetase (n-C16:1) (rxn08310_c), EC 2.7.7.41
   CTP + 1,2-dihexadec-9-enoyl-sn-glycerol 3-phosphate <=> PPi + H+ + CDP-1,2-dihexadec-9-enoylglycerol  (cytosol)
   Genes: 1423822_._7_._peg_._890

187. Phosphatidylglycerol synthase (n-C16:1) (rxn09112_c), EC 2.7.8.5
   Glycerol-3-phosphate + CDP-1,2-dihexadec-9-enoylglycerol <=> CMP + Phosphatidylglycerophosphate dihexadec-9-enoyl  (cytosol)
   Genes: 1423822_._7_._peg_._627

188. anteisopentadecanoyl-phosphatidate cytidylyltransferase (rxn10224_c), EC 2.7.7.41
   CTP + 1,2-dianteisopentadecanoyl-sn-glycerol 3-phosphate <=> PPi + H+ + CDP-1,2-dianteisopentadecanoylglycerol  (cytosol)
   Genes: 1423822_._7_._peg_._890

189. anteisopentadecanoyl-CDPdiacylglycerol:sn-glycerol-3-phosphate 3-phosphatidyltransferase (rxn10263_c), EC 2.7.8.5
   Glycerol-3-phosphate + CDP-1,2-dianteisopentadecanoylglycerol <=> CMP + Dianteisopentadecanoylphosphatidylglycerophosphate  (cytosol)
   Genes: 1423822_._7_._peg_._627

190. fatty-acid--CoA ligase (hexadecenoate), peroxisomal (rxn09450_c)
   ATP + CoA + hexadecenoate => PPi + AMP + Hexadecenoyl-CoA  (cytosol)
   Genes: 1423822_._7_._peg_._406

191. Maltodextrin glucosidase (dextrin) (rxn09989_c)
   5 H2O + Dextrin => 6 D-Glucose  (cytosol)
   Genes: 1423822_._7_._peg_._1924 or 1423822_._7_._peg_._557

192. UDPglucosamine 4-epimerase (rxn02737_c), EC 5.1.3.16
   UDP-glucosamine <=> UDP-galactosamine  (cytosol)
   Genes: 1423822_._7_._peg_._1675 or 1423822_._7_._peg_._1826

193. Arbutin 6-phosphate glucohydrolase (rxn08025_c), EC 3.2.1.86
   H2O + Arbutin-6P <=> D-glucose-6-phosphate + Quinol  (cytosol)
   Genes: 1423822_._7_._peg_._1179 or 1423822_._7_._peg_._2296 or 1423822_._7_._peg_._493 or 1423822_._7_._peg_._672 or 1423822_._7_._peg_._708

194. trehalose 6-phosphate:phosphate b-D-glucosyltransferase (rxn04020_c), EC 2.4.1.216
   Phosphate + Trehalose 6-phosphate <=> D-glucose-6-phosphate + beta-D-Glucose 1-phosphate  (cytosol)
   Genes: 1423822_._7_._peg_._1645

195. Nitrous-oxide:(acceptor) oxidoreductase (NO-forming) (rxn11932_c), EC 1.7.99.7
   Quinol + 2 NO <=> H2O + Chinone + Nitrous oxide  (cytosol)
   Genes: 1423822_._7_._peg_._1327

196. 6-phospho-beta-glucosidase (rxn09992_c)
   H2O + Salicin-6P => D-glucose-6-phosphate + Saligenin  (cytosol)
   Genes: 1423822_._7_._peg_._1179 or 1423822_._7_._peg_._2296 or 1423822_._7_._peg_._493 or 1423822_._7_._peg_._672 or 1423822_._7_._peg_._708

197. citrate oxaloacetate-lyase (forming acetate from the pro-S carboxymethyl group of citrate) (rxn00265_c), EC 4.1.3.6
   Citrate <=> Acetate + Oxaloacetate  (cytosol)
   Genes: 1423822_._7_._peg_._1247 or 1423822_._7_._peg_._1248 or 1423822_._7_._peg_._1246

198. ATP:erythritol 4-phosphotransferase (rxn01754_c), EC 2.7.1.27
   ATP + Phycite <=> ADP + D-Erythritol 4-phosphate  (cytosol)
   Genes: 1423822_._7_._peg_._1671

199. 3-Oxooctodecanoyl-ACP:malonyl-[acyl-carrier-protein] C-acyltransferase (decarboxylating) (rxn05460_c), EC 2.3.1.0
   hexadecanoyl-acp + Malonyl-acyl-carrierprotein- => CO2 + ACP + 3-Oxooctodecanoyl-ACP  (cytosol)
   Genes: (1423822_._7_._peg_._1038 or 1423822_._7_._peg_._52) and 1423822_._7_._peg_._1043

200. rxn04132 (rxn04132_c)
   H2O + 5-Hydroxyisourate => CO2 + H+ + (R)-Allantoin  (cytosol)

201. L-Lactate dehydrogenase (menaquinone) (rxn08793_c), EC 1.1.2.3
   L-Lactate + Menaquinone 8 => Pyruvate + Menaquinol 8  (cytosol)
   Genes: 1423822_._7_._peg_._1996 or 1423822_._7_._peg_._2088 or 1423822_._7_._peg_._2280 or 1423822_._7_._peg_._643

202. cyclic-imide amidohydrolase (decyclicizing) (rxn04032_c), EC 3.5.2.16
   H2O + Maleimide <=> H+ + Maleamate  (cytosol)
   Genes: 1423822_._7_._peg_._1615

203. ATP:protein-L-histidine N(pi)-phosphotransferase (rxn06197_c), EC 2.7.13.1
   ATP + Protein histidine <=> ADP + H+ + Protein N-pros-phosphohistidine  (cytosol)
   Genes: 1423822_._7_._peg_._1260 or 1423822_._7_._peg_._1271 or 1423822_._7_._peg_._2330 or 1423822_._7_._peg_._2331 or 1423822_._7_._peg_._699

204. L-Serine hydro-lyase (adding homocysteine) (rxn03380_c), EC 4.2.1.22
   L-Serine + Selenohomocysteine <=> H2O + Selenocystathionine  (cytosol)
   Genes: 1423822_._7_._peg_._251

205. FACOAL140(ISO) (rxn05247_c), EC 6.2.1.3
   ATP + CoA + fa1 => PPi + AMP + fa1coa  (cytosol)
   Genes: 1423822_._7_._peg_._406

206. CDP-diacylglycerol synthetase (n-C18:1) (rxn08312_c), EC 2.7.7.41
   CTP + 1,2-dioctadec-11-enoyl-sn-glycerol 3-phosphate <=> PPi + H+ + CDP-1,2-dioctadec-11-enoylglycerol  (cytosol)
   Genes: 1423822_._7_._peg_._890

207. Phosphatidylglycerol synthase (n-C18:1) (rxn09114_c), EC 2.7.8.5
   Glycerol-3-phosphate + CDP-1,2-dioctadec-11-enoylglycerol <=> CMP + Phosphatidylglycerophosphate dioctadec-11-enoyl  (cytosol)
   Genes: 1423822_._7_._peg_._627

208. rxn06750 (rxn06750_c), EC 2.4.99.8
   CMP-N-acetylneuraminate + GM2 <=> CMP + H+ + GD2  (cytosol)
   Genes: 1423822_._7_._peg_._1412

209. CDP-diacylglycerol synthetase (n-C16:0) (rxn08309_c), EC 2.7.7.41
   CTP + 1,2-dihexadecanoyl-sn-glycerol 3-phosphate <=> PPi + H+ + CDP-1,2-dihexadecanoylglycerol  (cytosol)
   Genes: 1423822_._7_._peg_._890

210. Phosphatidylglycerol synthase (n-C16:0) (rxn09111_c), EC 2.7.8.5
   Glycerol-3-phosphate + CDP-1,2-dihexadecanoylglycerol <=> CMP + Phosphatidylglycerophosphate dihexadecanoyl  (cytosol)
   Genes: 1423822_._7_._peg_._627

211. PPTT (rxn03892_c), EC 2.5.1.-, 2.5.1.33
   Isopentenyldiphosphate + pendp => PPi + H+ + all-trans-Hexaprenyl diphosphate  (cytosol)
   Genes: (1423822_._7_._peg_._1919 or 1423822_._7_._peg_._2180) or 1423822_._7_._peg_._2179

212. trans-hexaprenyltranstransferase (rxn03891_c), EC 2.5.1.-, 2.5.1.30
   Isopentenyldiphosphate + all-trans-Hexaprenyl diphosphate => PPi + H+ + all-trans-Heptaprenyl diphosphate  (cytosol)
   Genes: (1423822_._7_._peg_._1919 or 1423822_._7_._peg_._2180) and 1423822_._7_._peg_._2179

213. rxn12008 (rxn12008_c), EC 2.5.1.-
   Isopentenyldiphosphate + all-trans-Heptaprenyl diphosphate => PPi + H+ + Farnesylfarnesylgeraniol  (cytosol)

214. [Protein]-L-serine epimerase (rxn06870_c), EC 5.1.1.16
   Protein serine <=> [Protein]-D-serine  (cytosol)
   Genes: 1423822_._7_._peg_._2142

215. Glycerone phosphate phosphohydrolase (alkaline optimum) (rxn00743_c), EC 3.1.3.1, 3.1.3.2
   H2O + Glycerone-phosphate => Phosphate + Glycerone  (cytosol)
   Genes: 1423822_._7_._peg_._2297

216. ADP:D-ribose-5-phosphate adenylyltransferase (rxn00773_c), EC 2.7.7.35
   ADP + ribose-5-phosphate <=> Phosphate + ADPribose  (cytosol)
   Genes: 1423822_._7_._peg_._1966

217. FACOAL170(ISO) (rxn05252_c), EC 6.2.1.3
   ATP + CoA + fa11 => PPi + AMP + fa11coa  (cytosol)
   Genes: 1423822_._7_._peg_._406

218. CMP-N-acetylneuraminate:alpha-N-acetylneuraminyl-2,3-beta-D-galactoside alpha-2,8-N-acetylneuraminyltransferase (rxn06728_c), EC 2.4.99.8
   CMP-N-acetylneuraminate + alpha-N-Acetylneuraminyl-2,3-beta-D-galactosyl-R <=> CMP + H+ + alpha-N-Acetylneuraminyl-2,8-alpha-N-acetylneuraminyl-2,3-beta-D- galactosyl-R  (cytosol)
   Genes: 1423822_._7_._peg_._1412

219. S-Methyl-3-phospho-1-thio-D-glycerate phosphohydrolase (rxn03002_c), EC 3.1.3.14
   H2O + S-Methyl-3-phospho-1-thio-D-glycerate <=> Phosphate + H+ + S-Methyl-1-thio-D-glycerate  (cytosol)
   Genes: 1423822_._7_._peg_._436

220. Lysolecithin 2,3-acylmutase (rxn02391_c), EC 5.4.1.1
   3-Lysolecithin <=> 2-Lysolecithin  (cytosol)
   Genes: 1423822_._7_._peg_._2230 or 1423822_._7_._peg_._87

221. FACOAL150(ISO) (rxn05249_c), EC 6.2.1.3
   ATP + CoA + fa3 => PPi + AMP + fa3coa  (cytosol)
   Genes: 1423822_._7_._peg_._406

222. CoA,glutathione:NADP+ oxidoreductase (disulfide-forming) (rxn03980_c), EC 1.8.1.10
   NADP + CoA + GSH <=> NADPH + CoA-glutathione  (cytosol)
   Genes: 1423822_._7_._peg_._1181

223. isopentadecanoyl-phosphatidate cytidylyltransferase (rxn10223_c), EC 2.7.7.41
   CTP + 1,2-diisopentadecanoyl-sn-glycerol 3-phosphate <=> PPi + H+ + CDP-1,2-diisopentadecanoylglycerol  (cytosol)
   Genes: 1423822_._7_._peg_._890

224. isopentadecanoyl-CDPdiacylglycerol:sn-glycerol-3-phosphate 3-phosphatidyltransferase (rxn10262_c), EC 2.7.8.5
   Glycerol-3-phosphate + CDP-1,2-diisopentadecanoylglycerol <=> CMP + Diisopentadecanoylphosphatidylglycerophosphate  (cytosol)
   Genes: 1423822_._7_._peg_._627

225. Dihydrolipoamide:NAD+ oxidoreductase (rxn01241_c), EC 1.8.1.4
   NAD + Dihydrolipoamide <=> NADH + H+ + Lipoamide  (cytosol)
   Genes: 1423822_._7_._peg_._2747

226. Biotin-amide amidohydrolase (rxn00794_c), EC 3.5.1.12
   H2O + Biotin amide <=> NH3 + BIOT  (cytosol)
   Genes: 1423822_._7_._peg_._1611

227. 6-phospho-beta-D-glucosyl-(1->4)-D-glucose 6-phosphoglucohydrolase (rxn00608_c), EC 3.2.1.86
   H2O + cellobiose 6-phoshate => D-Glucose + D-glucose-6-phosphate  (cytosol)
   Genes: (1423822_._7_._peg_._1179 or 1423822_._7_._peg_._2296 or 1423822_._7_._peg_._493 or 1423822_._7_._peg_._672 or 1423822_._7_._peg_._708) or (1423822_._7_._peg_._1179 or 1423822_._7_._peg_._2296 or 1423822_._7_._peg_._493 or 1423822_._7_._peg_._672 or 1423822_._7_._peg_._708)

228. Undecaprenyl-diphospho-N-acetylmuramoyl-(N-acetylglucosamine)- (rxn03409_c), EC 6.3.1.2
   ATP + NH3 + Undecaprenyl-diphospho-N-acetylmuramoyl--N-acetylglucosamine-L-ala-D-glu-meso-2-6-diaminopimeloyl-D-ala-D-ala => ADP + Phosphate + H+ + Undecaprenyl-diphospho-N-acetylmuramoyl-(N-acetylglucosamine)-L-alanyl-D-glutaminyl-meso-2,6-diaminopimeloyl-D-alanyl-D-alanine  (cytosol)
   Genes: 1423822_._7_._peg_._1960

229. adenylate kinase (Inorganic triphosphate) (rxn10052_c)
   AMP + Triphosphate <=> ADP + PPi  (cytosol)
   Genes: 1423822_._7_._peg_._739

230. rxn04133 (rxn04133_c)
   H2O + 5-Hydroxyisourate => CO2 + H+ + Allantoin  (cytosol)

231. 8-methyl-nonanoyl-ACP:malonyl-[acyl-carrier-protein] C-acyltransferase (decarboxylating) (rxn05421_c), EC 2.3.1.0
   Malonyl-acyl-carrierprotein- + 8-methyl-nonanoyl-ACP => CO2 + ACP + 10-methyl-3-oxo-undecanoyl-ACP  (cytosol)
   Genes: (1423822_._7_._peg_._1038 or 1423822_._7_._peg_._52) and 1423822_._7_._peg_._1043

232. hydrogen peroxide reductase (thioredoxin) (rxn09296_c), EC 1.11.1.-
   H2O2 + trdrd => 2 H2O + trdox  (cytosol)
   Genes: Thioredoxin or Thioredoxin or Thioredoxin

233. rxn06759 (rxn06759_c), EC 2.4.99.8
   CMP-N-acetylneuraminate + GM1 <=> CMP + H+ + GD1b  (cytosol)
   Genes: 1423822_._7_._peg_._1412

234. CDP-diacylglycerol synthetase (n-C14:0) (rxn08307_c), EC 2.7.7.41
   CTP + 1,2-ditetradecanoyl-sn-glycerol 3-phosphate <=> PPi + H+ + CDP-1,2-ditetradecanoylglycerol  (cytosol)
   Genes: 1423822_._7_._peg_._890

235. Phosphatidylglycerol synthase (n-C14:0) (rxn09109_c), EC 2.7.8.5
   Glycerol-3-phosphate + CDP-1,2-ditetradecanoylglycerol <=> CMP + Phosphatidylglycerophosphate ditetradecanoyl  (cytosol)
   Genes: 1423822_._7_._peg_._627

236. fatty-acid--CoA ligase (octadecenoate) (rxn09448_c)
   ATP + CoA + octadecenoate => PPi + AMP + Octadecenoyl-CoA  (cytosol)
   Genes: 1423822_._7_._peg_._406

237. 2-dehydropantoate formaldehyde-lyase (3-methyl-2-oxobutanoate-forming) (rxn00905_c), EC 2.1.2.11, 4.1.2.12
   2-Dehydropantoate <=> Formaldehyde + 3-Methyl-2-oxobutanoate  (cytosol)
   Genes: 1423822_._7_._peg_._1856

238. formaldehyde:NAD+ oxidoreductase (mycothiol-formylating) (rxn03618_c), EC 1.2.1.-, 1.2.1.66
   NAD + Formaldehyde + Mycothiol <=> NADH + H+ + S-Formylmycothiol  (cytosol)
   Genes: 1423822_._7_._peg_._1169

239. 10-methyl-undecanoyl-ACP:malonyl-[acyl-carrier-protein] C-acyltransferase (decarboxylating) (rxn05425_c), EC 2.3.1.0
   Malonyl-acyl-carrierprotein- + 10-methyl-undecanoyl-ACP => CO2 + ACP + 12-methyl-3-oxo-tridecanoyl-ACP  (cytosol)
   Genes: (1423822_._7_._peg_._1038 or 1423822_._7_._peg_._52) and 1423822_._7_._peg_._1043

240. Squalene epoxidase, endoplasmic reticular (NAD) (rxn13399_c)
   H2O + NAD + Squalene 2,3-oxide => NADH + O2 + H+ + Supraene  (cytosol)

241. Lysophospholipase L1 (2-acylglycerophosphotidate, n-C18:0) (periplasm) (rxn08801_c), EC 3.1.1.5
   H+ + Glycerol-3-phosphate + ocdca => H2O + 1-octadecanoyl-sn-glycerol 3-phosphate  (cytosol)

242. Phospholipase A2 (phosphatidate, n-C18:0) (periplasm) (rxn09149_c), EC 3.1.1.4
   2 H+ + ocdca + 1-octadecanoyl-sn-glycerol 3-phosphate => H2O + 1,2-dioctadecanoyl-sn-glycerol 3-phosphate  (cytosol)

243. CDP-diacylglycerol synthetase (n-C18:0) (rxn08311_c), EC 2.7.7.41
   CTP + 1,2-dioctadecanoyl-sn-glycerol 3-phosphate <=> PPi + H+ + CDP-1,2-dioctadecanoylglycerol  (cytosol)
   Genes: 1423822_._7_._peg_._890

244. Phosphatidylglycerol synthase (n-C18:0) (rxn09113_c), EC 2.7.8.5
   Glycerol-3-phosphate + CDP-1,2-dioctadecanoylglycerol <=> CMP + Phosphatidylglycerophosphate dioctadecanoyl  (cytosol)
   Genes: 1423822_._7_._peg_._627

245. phosphatidylglycerol phosphate phosphatase (n-C18:0) (rxn09106_c), EC 3.1.3.27
   H2O + Phosphatidylglycerophosphate dioctadecanoyl => Phosphate + H+ + Phosphatidylglycerol dioctadecanoyl  (cytosol)

246. stearoyl-cardiolipin synthase (rxn10336_c)
   2 Phosphatidylglycerol dioctadecanoyl => Glycerol + Stearoylcardiolipin (B. subtilis)  (cytosol)

247. Phosphatidylserine syntase (n-C18:0) (rxn09210_c), EC 2.7.8.8
   L-Serine + CDP-1,2-dioctadecanoylglycerol => CMP + 2 H+ + phosphatidylserine dioctadecanoyl  (cytosol)

248. Phosphatidylserine decarboxylase (n-C18:0) (rxn09202_c), EC 4.1.1.65
   2 H+ + phosphatidylserine dioctadecanoyl => CO2 + phosphatidylethanolamine dioctadecanoyl  (cytosol)

249. diacylglycerol kinase (n-C18:0) (rxn08299_c), EC 2.7.1.107
   ADP + 1,2-dioctadecanoyl-sn-glycerol 3-phosphate => ATP + 1,2-Diacyl-sn-glycerol dioctadecanoyl  (cytosol)

250. stearoyl-UDP-glucosyltransferase (monoglucosyl) (rxn10282_c)
   UDP-glucose + 1,2-Diacyl-sn-glycerol dioctadecanoyl => UDP + Monoglucosyl-1,2 distearoylglycerol  (cytosol)

251. stearoyl-UDP-glucosyltransferase (diglucosyl) (rxn10273_c)
   UDP-glucose + Monoglucosyl-1,2 distearoylglycerol => UDP + Diglucosyl-1,2 distearoylglycerol  (cytosol)

252. stearoyl-lipoteichoic acid synthesis (n=24), linked, unsubstituted (rxn10291_c), EC 2.7.8.12
   24 CDPglycerol + Diglucosyl-1,2 distearoylglycerol => 24 CMP + 24 H+ + Stearoyllipoteichoic acid (n=24), linked, unsubstituted  (cytosol)

253. stearoyl-lipoteichoic acid synthesis (n=24), linked, N-acetylglucosamine substituted (rxn10309_c), EC 2.7.8.-
   24 UDP-N-acetylglucosamine + Stearoyllipoteichoic acid (n=24), linked, unsubstituted => 24 UDP + Stearoyllipoteichoic acid (n=24), linked, N-acetyl-D-glucosamine  (cytosol)

254. stearoyl-lipoteichoic acid synthesis (n=24), linked, glucose substituted (rxn10300_c), EC 2.4.1.52
   24 UDP-glucose + Stearoyllipoteichoic acid (n=24), linked, unsubstituted => 24 UDP + Stearoyllipoteichoic acid (n=24), linked, glucose substituted  (cytosol)

255. stearoyl-lipoteichoic acid synthesis (n=24), unlinked, D-alanine substituted (rxn10318_c)
   24 ATP + 24 D-Alanine + Stearoyllipoteichoic acid (n=24), linked, unsubstituted => 24 PPi + 24 AMP + 48 H+ + Stearoyllipoteichoic acid (n=24), linked, D-alanine substituted  (cytosol)

256. TECA4S (rxn10197_c)
   H2O + 30 UDP-glucose + 30 UDP-N-acetyl-D-galactosamine => 30 UDP + 30 H+ + 30 UMP + tcam  (cytosol)

257. 2-octaprenylphenol hydroxylase (rxn12225_c)
   O2 + 2 2-Octaprenylphenol => 2 2-Octaprenyl-6-hydroxyphenol  (cytosol)

258. 2-octaprenyl-6-methoxyphenol hydroxylase (rxn12224_c)
   O2 + 2-Octaprenyl-6-methoxyphenol => H2O + 2-Octaprenyl-6-methoxy-1,4-benzoquinone  (cytosol)

259. Adenosine 3',5'-bisphosphate 3'-phosphohydrolase (rxn00137_c), EC 3.1.3.7
   H2O + Adenosine 3-5-bisphosphate => Phosphate + AMP  (cytosol)

260. CDP-glycerol:poly(glycerophosphate) glycerophosphotransferase (rxn10192_c), EC 2.7.8.12
   45 CDPglycerol + N-Acetyl-beta-D-mannosaminyl-1,4-N-acetyl-D- glucosaminyldiphosphoundecaprenol => 45 CMP + 45 H+ + Prenol-45n teichoic acid  (cytosol)

261. D-alanine-poly(phosphoribitol) ligase (rxn10191_c), EC 6.1.1.13
   45 ATP + 45 D-Alanine + Prenol-45n teichoic acid => 45 PPi + 45 AMP + 90 H+ + Prenol-45n teichoic acid-alanine substituted  (cytosol)

262. Poly(glycerol-phosphate) alpha-glucosyltransferase (rxn10193_c), EC 2.4.1.52
   45 UDP-glucose + Prenol-45n teichoic acid => 45 UDP + Prenol-45n teichoic acid-glucose substituted  (cytosol)

263. Methyltransferase (rxn11944_c), EC 2.1.1.-
   S-Adenosyl-L-methionine + Tetrahydropteroyltri-L-glutamate => S-Adenosyl-homocysteine + H+ + 5-Methyltetrahydropteroyltri-L-glutamate  (cytosol)
   Genes: 1423822_._7_._peg_._1368 or 1423822_._7_._peg_._2398

264. S-adenosylmethione:2-demthylmenaquinone methyltransferase (menaquinone 7) (rxn13661_c)
   S-Adenosyl-homocysteine + H+ + Menaquinone 7 => S-Adenosyl-L-methionine + 2dmmq7  (cytosol)

265. 1,4-dihydroxy-2-naphthoate octaprenyltransferase (rxn05267_c)
   NADH + CO2 + PPi + H+ + 2dmmq7 => NAD + 1-4-Dihydroxy-2-naphthoate + all-trans-Heptaprenyl diphosphate  (cytosol)

266. biotin-carboxyl-carrier-protein:carbon-dioxide ligase (ADP-forming) (rxn06672_c), EC 6.3.4.14
   ATP + H2CO3 + Holo-[carboxylase] <=> ADP + Phosphate + H+ + Carboxybiotin-carboxyl-carrier protein  (cytosol)
   Genes: (1423822_._7_._peg_._1044 or 1423822_._7_._peg_._53) and (1423822_._7_._peg_._1046 or 1423822_._7_._peg_._54) and 1423822_._7_._peg_._2451

267. Acetyl-CoA:carbon-dioxide ligase (ADP-forming) (rxn06673_c), EC 6.4.1.2
   Acetyl-CoA + Carboxybiotin-carboxyl-carrier protein => Malonyl-CoA + Holo-[carboxylase]  (cytosol)
   Genes: (1423822_._7_._peg_._1047 or 1423822_._7_._peg_._55) and 1423822_._7_._peg_._1048

268. glycogen synthase (ADPGlc) (rxn08615_c), EC 2.4.1.21
   ADPglucose + glycogen(n-1) <=> ADP + Glycogen  (cytosol)
   Genes: 1423822_._7_._peg_._2737

269. 1,4-alpha-glucan-branching enzyme (rxn05740_c)
   Phosphate + Glycogen <=> Glucose-1-phosphate + glycogen(n-1)  (cytosol)
   Genes: 1423822_._7_._peg_._2738